L-arginine biosynthesis II (acetyl cycle) in Stanieria cyanosphaera
Subsystem of Stanieria-Cyanosphaera (paromita98/RECONSTRUCTION-OF-GENOME-SCALE-METABOLIC-MODEL), a genome-scale metabolic model of Stanieria cyanosphaera. It holds 10 reactions and 7 genes.

1. hydrogen-carbonate:L-glutamine amido-ligase (ADP-forming, carbamate-phosphorylating) (rxn00414_c0), EC 6.3.5.5, 2.7.2.9
   H2O + 2 ATP + L-Glutamine + H2CO3 => Phosphate + 2 H+ + 2 ADP + L-Glutamate + Carbamoylphosphate  (cytosol)
   Genes: NC_019748_1_2553218_2556469 and NC_019748_1_364422_365519
   KEGG R00575; MetaNetX MNXR96485

2. Acetyl-CoA:L-glutamate N-acetyltransferase (rxn00192_c0), EC 2.3.1.1
   L-Glutamate + Acetyl-CoA => H+ + CoA + N-Acetyl-L-glutamate  (cytosol)
   Genes: NC_019748_1_1219118_1220344
   KEGG R00259; MetaNetX MNXR95259

3. ATP:N-acetyl-L-glutamate 5-phosphotransferase (rxn01917_c0), EC 2.7.2.8
   ATP + N-Acetyl-L-glutamate <=> ADP + n-acetylglutamyl-phosphate  (cytosol)
   Genes: NC_019748_1_386318_385482
   KEGG R02649; MetaNetX MNXR95256

4. N-acetyl-L-glutamate-5-semialdehyde:NADP+ 5-oxidoreductase (phosphrylating) (rxn02465_c0), EC 1.2.1.38
   Phosphate + NADP + 2-Acetamido-5-oxopentanoate <=> H+ + NADPH + n-acetylglutamyl-phosphate  (cytosol)
   Genes: NC_019748_1_1021747_1020710
   KEGG R03443; MetaNetX MNXR95530

5. N2-Acetyl-L-ornithine:L-glutamate N-acetyltransferase (rxn01636_c0), EC 2.3.1.35
   L-Glutamate + N-Acetylornithine => N-Acetyl-L-glutamate + Ornithine  (cytosol)
   Genes: NC_019748_1_1219118_1220344
   KEGG R02282; MetaNetX MNXR102221

6. Carbamoyl-phosphate:L-ornithine carbamoyltransferase (rxn01019_c0), EC 2.1.3.3
   Carbamoylphosphate + Ornithine => Phosphate + H+ + Citrulline  (cytosol)
   KEGG R01398; MetaNetX MNXR102137

7. L-Citrulline:L-aspartate ligase (AMP-forming) (rxn01434_c0), EC 6.3.4.5
   ATP + L-Aspartate + Citrulline => PPi + 2 H+ + AMP + L-Argininosuccinate  (cytosol)
   Genes: NC_019748_1_4861279_4860083
   MetaNetX MNXR95949

8. 2-(Nomega-L-arginino)succinate arginine-lyase (fumarate-forming) (rxn00802_c0), EC 4.3.2.1
   L-Argininosuccinate <=> Fumarate + L-Arginine  (cytosol)
   Genes: NC_019748_1_2632650_2631298
   MetaNetX MNXR95948

9. N2-Acetyl-L-ornithine:2-oxoglutarate aminotransferase (rxn01637_c0), EC 2.6.1.11, 2.6.1.69
   2-Oxoglutarate + N-Acetylornithine <=> L-Glutamate + 2-Acetamido-5-oxopentanoate  (cytosol)
   KEGG R02283; MetaNetX MNXR95388

10. rxn07456 (rxn07456_c0), EC 6.3.5.5, 2.7.2.9
   NH3 + 2 ATP + H2CO3 => Phosphate + 2 H+ + 2 ADP + Carbamoylphosphate  (cytosol)
   Genes: NC_019748_1_2553218_2556469 and NC_019748_1_364422_365519
   KEGG R07641; MetaNetX MNXR96486

Genes: NC_019748_1_1219118_1220344, NC_019748_1_2553218_2556469, NC_019748_1_364422_365519, NC_019748_1_2632650_2631298, NC_019748_1_4861279_4860083, NC_019748_1_386318_385482, NC_019748_1_1021747_1020710